One subsystem of Path2Models BMID000000142613, a genome-scale metabolic model of Bacillus subtilis subsp. subtilis str. BAB-1: 5 reactions and 4 genes.
The model assigns no subsystems; reactions are grouped by the KEGG pathway of their KEGG reaction, so a group may be only a fragment of its pathway. Arrows are two-way because the pipeline did not curate directions.

- H(+) + 5'-S-methyl-5'-thioadenosine + spermine(4+) ⇌ spermidine(3+) + S-adenosylmethioninaminium in the intracellular. S-adenosylmethioninamine:spermidine 3-aminopropyltransferase (EC 2.5.1.16, 2.5.1.22), encoded by I653_18380.
- H(+) + diphosphate(3-) + AMP + (R)-pantothenate ⇌ beta-alanine zwitterion + ATP + (R)-pantoate in the intracellular. (R)-Pantoate:beta-alanine ligase (AMP-forming) (EC 6.3.2.1), encoded by I653_10690.
- H(+) + L-aspartate(1-) ⇌ CO(2) + beta-alanine zwitterion in the intracellular. L-aspartate 1-carboxy-lyase (beta-alanine-forming) (EC 4.1.1.11, 4.1.1.15), encoded by I653_10685.
- CoA + 3-oxopropanoate + NAD(+) ⇌ NADH(2-) + CO(2) + acetyl-CoA(4-) in the intracellular. 3-Oxopropanoate:NAD+ oxidoreductase (decarboxylating, CoA-acetylating) (EC 1.2.1.-, 1.2.1.18, 1.2.1.27), encoded by I653_19540.
- CO(2) + acetyl-CoA(4-) + NADPH ⇌ CoA + 3-oxopropanoate + NADP(+) in the intracellular. 3-Oxopropanoate:NADP+ oxidoreductase (decarboxylating, CoA-acetylating) (EC 1.2.1.-, 1.2.1.18), encoded by I653_19540.

Subsystem: beta-Alanine metabolism